Cationic antimicrobial peptide (CAMP) resistance - Corynebacterium glutamicum K051
KEGG pathway cgu01503
Organism: Corynebacterium glutamicum K051 (Prokaryotes > Bacteria > Actinomycetota > Corynebacterium)
The steps and any description are KEGG's general ones. This genome's genes are matched to them by orthology.
Class: Human Diseases > Drug resistance: antimicrobial

Genes
CwlM (WA5_2986): N-acetylmuramoyl-L-alanine amidase [K01448; EC 3.5.1.28]
PpiA (WA5_0033): peptidyl-prolyl cis-trans isomerase (rotamase) [K03767; EC 5.2.1.8]
